Pathway: Fatty acid metabolism - Bufo gargarizans (Asiatic toad) (part 2 of 2)
KEGG pathway bgar01212
Organism: Bufo gargarizans (Asiatic toad) (Eukaryotes > Animals > Amphibians > Anura)
Projected from a reference pathway through KEGG orthologs, so not all of it need apply to this organism.

## beta-Oxidation (module M00087, complete in this genome)
25) Butanoyl-CoA <=> Crotonoyl-CoA. Butanoyl-CoA + FAD <=> FADH2 + Crotonoyl-CoA (R01175, EC 1.3.3.6, 1.3.8.1, 1.3.8.7). Catalysed by acyl-CoA oxidase: ACOX3, ACOX1; butyryl-CoA dehydrogenase: ACADS; acyl-CoA dehydrogenase: ACADM; short-chain 2-methylacyl-CoA dehydrogenase: ACADSB.
26) Crotonoyl-CoA <=> (S)-3-Hydroxybutanoyl-CoA. (S)-3-Hydroxybutanoyl-CoA <=> Crotonoyl-CoA + H2O (R03026, EC 4.2.1.17). Catalysed by enoyl-CoA hydratase: 122920496, 122920699; enoyl-CoA hydratase / 3-hydroxyacyl-CoA dehydrogenase / 3,2-trans-enoyl-CoA isomerase: EHHADH; enoyl-CoA hydratase / long-chain 3-hydroxyacyl-CoA dehydrogenase: HADHA.
27) (S)-3-Hydroxybutanoyl-CoA <=> Acetoacetyl-CoA. (S)-3-Hydroxybutanoyl-CoA + NAD+ <=> Acetoacetyl-CoA + NADH + H+ (R01975, EC 1.1.1.35). Catalysed by 3-hydroxyacyl-CoA dehydrogenase: HADH; enoyl-CoA hydratase / 3-hydroxyacyl-CoA dehydrogenase / 3,2-trans-enoyl-CoA isomerase: EHHADH.
28) Acetoacetyl-CoA <=> Acetyl-CoA. 2 Acetyl-CoA <=> CoA + Acetoacetyl-CoA (R00238, EC 2.3.1.16, 2.3.1.9). Catalysed by acetyl-CoA C-acetyltransferase: ACAT1, ACAT2; acetyl-CoA acyltransferase 2: ACAA2; acetyl-CoA acyltransferase: HADHB; acetyl-CoA acyltransferase 1: ACAA1.

## Fatty acid elongation in mitochondria (module M00085, complete in this genome)
1) Acyl-CoA + Acetyl-CoA => 3-Oxoacyl-CoA. Acyl-CoA + Acetyl-CoA <=> CoA + 3-Oxoacyl-CoA (R00391, EC 2.3.1.16). Catalysed by acetyl-CoA acyltransferase 2: ACAA2; acetyl-CoA acyltransferase: HADHB.
2) 3-Oxoacyl-CoA => (3S)-3-Hydroxyacyl-CoA. (3S)-3-Hydroxyacyl-CoA + NAD+ <=> 3-Oxoacyl-CoA + NADH + H+ (R01778, EC 1.1.1.211, 1.1.1.35). Catalysed by 3-hydroxyacyl-CoA dehydrogenase: HADH; enoyl-CoA hydratase / long-chain 3-hydroxyacyl-CoA dehydrogenase: HADHA.
3) (3S)-3-Hydroxyacyl-CoA => trans-2,3-Dehydroacyl-CoA. (3S)-3-Hydroxyacyl-CoA <=> trans-2,3-Dehydroacyl-CoA + H2O (R02685, EC 4.2.1.17). Catalysed by enoyl-CoA hydratase: 122920496, 122920699; enoyl-CoA hydratase / long-chain 3-hydroxyacyl-CoA dehydrogenase: HADHA.
4) trans-2,3-Dehydroacyl-CoA => Acyl-CoA. Acyl-CoA + NADP+ <=> trans-2,3-Dehydroacyl-CoA + NADPH + H+ (R07162, EC 1.3.1.38). Catalysed by mitochondrial enoyl-[acyl-carrier protein] reductase / trans-2-enoyl-CoA reductase: MECR, 122934432.
5) From the substrate of step 1: Butanoyl-CoA + Acetyl-CoA <=> 3-Oxohexanoyl-CoA. Reaction R01177 (ACAT1, ACAT2, ACAA2, HADHB, ACAA1), as in step 24 of module M00087.
6) 3-Oxohexanoyl-CoA <=> (S)-Hydroxyhexanoyl-CoA. Reaction R04748 (HADH, EHHADH, HADHA), as in step 23 of module M00087.
7) (S)-Hydroxyhexanoyl-CoA <=> trans-Hex-2-enoyl-CoA. Reaction R04749 (122920496, 122920699, EHHADH, HADHA), as in step 22 of module M00087.
8) trans-Hex-2-enoyl-CoA => Hexanoyl-CoA. trans-Hex-2-enoyl-CoA + NADPH + H+ <=> Hexanoyl-CoA + NADP+ (R06985, EC 1.3.1.38). Catalysed by mitochondrial enoyl-[acyl-carrier protein] reductase / trans-2-enoyl-CoA reductase: MECR, 122934432.
9) Hexanoyl-CoA + Acetyl-CoA <=> 3-Oxooctanoyl-CoA. Reaction R04747 (ACAA2, HADHB, ACAA1), as in step 20 of module M00087.
10) 3-Oxooctanoyl-CoA <=> (S)-3-Hydroxyoctanoyl-CoA. Reaction R04745 (HADH, EHHADH, HADHA), as in step 19 of module M00087.
11) (S)-3-Hydroxyoctanoyl-CoA <=> trans-Oct-2-enoyl-CoA. Reaction R04746 (122920496, 122920699, EHHADH, HADHA), as in step 18 of module M00087.
12) trans-Oct-2-enoyl-CoA => Octanoyl-CoA. Octanoyl-CoA + NADP+ <=> trans-Oct-2-enoyl-CoA + NADPH + H+ (R03776, EC 1.3.1.38). Catalysed by mitochondrial enoyl-[acyl-carrier protein] reductase / trans-2-enoyl-CoA reductase: MECR, 122934432.
13) Octanoyl-CoA + Acetyl-CoA <=> 3-Oxodecanoyl-CoA. Reaction R03778 (ACAA2, HADHB, ACAA1), as in step 16 of module M00087.
14) 3-Oxodecanoyl-CoA <=> (S)-Hydroxydecanoyl-CoA. Reaction R04743 (HADH, EHHADH, HADHA), as in step 15 of module M00087.
15) (S)-Hydroxydecanoyl-CoA <=> trans-Dec-2-enoyl-CoA. Reaction R04744 (122920496, 122920699, EHHADH, HADHA), as in step 14 of module M00087.
16) trans-Dec-2-enoyl-CoA => Decanoyl-CoA. Decanoyl-CoA + NADP+ <=> trans-Dec-2-enoyl-CoA + NADPH + H+ (R04753, EC 1.3.1.38). Catalysed by mitochondrial enoyl-[acyl-carrier protein] reductase / trans-2-enoyl-CoA reductase: MECR, 122934432.
17) Decanoyl-CoA + Acetyl-CoA <=> 3-Oxododecanoyl-CoA. Reaction R04742 (ACAA2, HADHB, ACAA1), as in step 12 of module M00087.
18) 3-Oxododecanoyl-CoA <=> (S)-3-Hydroxydodecanoyl-CoA. Reaction R04741 (HADH, EHHADH, HADHA), as in step 11 of module M00087.
19) (S)-3-Hydroxydodecanoyl-CoA <=> 2-trans-Dodecenoyl-CoA. Reaction R04170 (122920496, 122920699, EHHADH, HADHA), as in step 10 of module M00087.
20) 2-trans-Dodecenoyl-CoA => Lauroyl-CoA. Lauroyl-CoA + NADP+ <=> 2-trans-Dodecenoyl-CoA + NADPH + H+ (R03856, EC 1.3.1.38). Catalysed by mitochondrial enoyl-[acyl-carrier protein] reductase / trans-2-enoyl-CoA reductase: MECR, 122934432.
21) Lauroyl-CoA + Acetyl-CoA <=> 3-Oxotetradecanoyl-CoA. Reaction R03858 (ACAA2, HADHB, ACAA1), as in step 8 of module M00087.
22) 3-Oxotetradecanoyl-CoA <=> (S)-3-Hydroxytetradecanoyl-CoA. Reaction R04739 (HADH, EHHADH, HADHA), as in step 7 of module M00087.
23) (S)-3-Hydroxytetradecanoyl-CoA <=> trans-Tetradec-2-enoyl-CoA. Reaction R04740 (122920496, 122920699, EHHADH, HADHA), as in step 6 of module M00087.
24) trans-Tetradec-2-enoyl-CoA => Tetradecanoyl-CoA. Tetradecanoyl-CoA + NADP+ <=> trans-Tetradec-2-enoyl-CoA + NADPH + H+ (R03989, EC 1.3.1.38). Catalysed by mitochondrial enoyl-[acyl-carrier protein] reductase / trans-2-enoyl-CoA reductase: MECR, 122934432.
25) Tetradecanoyl-CoA + Acetyl-CoA <=> 3-Oxopalmitoyl-CoA. Reaction R03991 (ACAA2, HADHB, ACAA1), as in step 4 of module M00087.
26) 3-Oxopalmitoyl-CoA <=> (S)-3-Hydroxyhexadecanoyl-CoA. Reaction R04737 (HADH, EHHADH, HADHA), as in step 3 of module M00087.
27) (S)-3-Hydroxyhexadecanoyl-CoA <=> trans-Hexadec-2-enoyl-CoA. Reaction R04738 (122920496, 122920699, EHHADH, HADHA), as in step 2 of module M00087.
28) trans-Hexadec-2-enoyl-CoA => Palmitoyl-CoA. Palmitoyl-CoA + NADP+ <=> trans-Hexadec-2-enoyl-CoA + NADPH + H+ (R01278, EC 1.3.1.38). Catalysed by mitochondrial enoyl-[acyl-carrier protein] reductase / trans-2-enoyl-CoA reductase: MECR, 122934432.

## beta-Oxidation, peroxisome, VLCFA (module M00861, complete in this genome)
1) (6Z,9Z,12Z,15Z,18Z,21Z)-Tetracosahexaenoyl-CoA => (2E,6Z,9Z,12Z,15Z,18Z,21Z)-Tetracosaheptaenoyl-CoA. (6Z,9Z,12Z,15Z,18Z,21Z)-Tetracosahexaenoyl-CoA + Oxygen <=> (2E,6Z,9Z,12Z,15Z,18Z,21Z)-Tetracosaheptaenoyl-CoA + Hydrogen peroxide (R07934, EC 1.3.3.6). Catalysed by acyl-CoA oxidase: ACOX3, ACOX1.
2) (2E,6Z,9Z,12Z,15Z,18Z,21Z)-Tetracosaheptaenoyl-CoA => (3R,6Z,9Z,12Z,15Z,18Z,21Z)-3-Hydroxytetracosahexaenoyl-CoA. (3R,6Z,9Z,12Z,15Z,18Z,21Z)-3-Hydroxytetracosahexaenoyl-CoA <=> (2E,6Z,9Z,12Z,15Z,18Z,21Z)-Tetracosaheptaenoyl-CoA + H2O (R07935, EC 4.2.1.119). Catalysed by (3R)-3-hydroxyacyl-CoA dehydrogenase / 3a,7a,12a-trihydroxy-5b-cholest-24-enoyl-CoA hydratase / enoyl-CoA hydratase 2: HSD17B4 (122924617).
3) (3R,6Z,9Z,12Z,15Z,18Z,21Z)-3-Hydroxytetracosahexaenoyl-CoA => (6Z,9Z,12Z,15Z,18Z,21Z)-3-Oxotetracosahexaenoyl-CoA. (3R,6Z,9Z,12Z,15Z,18Z,21Z)-3-Hydroxytetracosahexaenoyl-CoA + NAD+ <=> (6Z,9Z,12Z,15Z,18Z,21Z)-3-Oxotetracosahexaenoyl-CoA + NADH + H+ (R07936, EC 1.1.1.-). Catalysed by (3R)-3-hydroxyacyl-CoA dehydrogenase / 3a,7a,12a-trihydroxy-5b-cholest-24-enoyl-CoA hydratase / enoyl-CoA hydratase 2: HSD17B4.
4) (6Z,9Z,12Z,15Z,18Z,21Z)-3-Oxotetracosahexaenoyl-CoA => (4Z,7Z,10Z,13Z,16Z,19Z)-Docosahexaenoyl-CoA. (4Z,7Z,10Z,13Z,16Z,19Z)-Docosahexaenoyl-CoA + Acetyl-CoA <=> CoA + (6Z,9Z,12Z,15Z,18Z,21Z)-3-Oxotetracosahexaenoyl-CoA (R07937, EC 2.3.1.16, 2.3.1.176). Catalysed by acetyl-CoA acyltransferase 1: ACAA1; sterol carrier protein 2: SCP2 (122943358).
5) New starting compound: (6Z,9Z,12Z,15Z,18Z)-Tetracosapentaenoyl-CoA => (2E,6Z,9Z,12Z,15Z,18Z)-Tetracosahexaenoyl-CoA. (6Z,9Z,12Z,15Z,18Z)-Tetracosapentaenoyl-CoA + Oxygen <=> (2E,6Z,9Z,12Z,15Z,18Z)-Tetracosahexaenoyl-CoA + Hydrogen peroxide (R07950, EC 1.3.3.6). Catalysed by acyl-CoA oxidase: ACOX3, ACOX1.
6) (2E,6Z,9Z,12Z,15Z,18Z)-Tetracosahexaenoyl-CoA => (3R,6Z,9Z,12Z,15Z,18Z)-3-Hydroxytetracosapentaenoyl-CoA. (3R,6Z,9Z,12Z,15Z,18Z)-3-Hydroxytetracosapentaenoyl-CoA <=> (2E,6Z,9Z,12Z,15Z,18Z)-Tetracosahexaenoyl-CoA + H2O (R07951, EC 4.2.1.119). Catalysed by (3R)-3-hydroxyacyl-CoA dehydrogenase / 3a,7a,12a-trihydroxy-5b-cholest-24-enoyl-CoA hydratase / enoyl-CoA hydratase 2: HSD17B4.
7) (3R,6Z,9Z,12Z,15Z,18Z)-3-Hydroxytetracosapentaenoyl-CoA => (6Z,9Z,12Z,15Z,18Z)-3-Oxotetracosapentaenoyl-CoA. (3R,6Z,9Z,12Z,15Z,18Z)-3-Hydroxytetracosapentaenoyl-CoA + NAD+ <=> (6Z,9Z,12Z,15Z,18Z)-3-Oxotetracosapentaenoyl-CoA + NADH + H+ (R07952, EC 1.1.1.-). Catalysed by (3R)-3-hydroxyacyl-CoA dehydrogenase / 3a,7a,12a-trihydroxy-5b-cholest-24-enoyl-CoA hydratase / enoyl-CoA hydratase 2: HSD17B4.
8) (6Z,9Z,12Z,15Z,18Z)-3-Oxotetracosapentaenoyl-CoA => (4Z,7Z,10Z,13Z,16Z)-Docosapentaenoyl-CoA. (4Z,7Z,10Z,13Z,16Z)-Docosapentaenoyl-CoA + Acetyl-CoA <=> CoA + (6Z,9Z,12Z,15Z,18Z)-3-Oxotetracosapentaenoyl-CoA (R07953, EC 2.3.1.16, 2.3.1.176). Catalysed by acetyl-CoA acyltransferase 1: ACAA1; sterol carrier protein 2: SCP2.

## Fatty acid biosynthesis, initiation (module M00082, complete in this genome)
1) Acetyl-CoA => Malonyl-CoA. ATP + Acetyl-CoA + HCO3- <=> ADP + Orthophosphate + Malonyl-CoA (R00742, EC 6.4.1.2). Catalysed by acetyl-CoA carboxylase / biotin carboxylase 1: ACACA (122933246).
2) Malonyl-CoA => Malonyl-[acyl-carrier protein]. Malonyl-CoA + Acyl-carrier protein <=> CoA + Malonyl-[acyl-carrier protein] (R01626, EC 2.3.1.39, 2.3.1.85). Catalysed by [acyl-carrier-protein] S-malonyltransferase: MCAT (122926464); fatty acid synthase, animal type: FASN.
3) From the substrate of step 1: Acetyl-CoA => Acetyl-[acyl-carrier protein]. Acetyl-CoA + Acyl-carrier protein <=> CoA + Acetyl-[acyl-carrier protein] (R01624, EC 2.3.1.85). Catalysed by fatty acid synthase, animal type: FASN.
4) Acetyl-[acyl-carrier protein] + Malonyl-[acyl-carrier protein] => Acetoacetyl-[acp]. Reaction R04355 (FASN, OXSM), as in step 1 of module M00083.

## Further reactions
* Hexadecanoic acid => Palmitoyl-CoA. ATP + Hexadecanoic acid + CoA <=> AMP + Palmitoyl-CoA + Diphosphate (R01280, EC 6.2.1.3). Catalysed by long-chain-fatty-acid---CoA ligase: ACSL6 (122928190), ACSL3 (122935666), ACSL1 (122940798), ACSL4 (122946115); long-chain-fatty-acid---CoA ligase: ACSBG1 (122929716), ACSBG2 (122946401).
* Hexadecanoyl-[acp] => Hexadecanoic acid. Hexadecanoyl-[acp] + H2O <=> Acyl-carrier protein + Hexadecanoic acid (R01706, EC 2.3.1.85). Catalysed by fatty acid synthase, animal type: FASN.
* Hexadecanoyl-[acp] => 3-Oxostearoyl-[acp]. Hexadecanoyl-[acp] + Malonyl-[acyl-carrier protein] <=> 3-Oxostearoyl-[acp] + Acyl-carrier protein + CO2 (R07762, EC 2.3.1.179, 2.3.1.199). Catalysed by 3-oxoacyl-[acyl-carrier-protein] synthase II: OXSM; elongation of very long chain fatty acids protein 6: ELOVL6 (122919372), ELOVL3 (122941729).
* Palmitoyl-CoA => Hexadecanoic acid. Palmitoyl-CoA + H2O <=> CoA + Hexadecanoic acid (R01274, EC 3.1.2.22). Catalysed by palmitoyl-protein thioesterase: PPT2 (122919449), PPT1 (122932139).
* Palmitoyl-CoA => 3-Oxostearoyl-CoA. Malonyl-CoA + Palmitoyl-CoA <=> 3-Oxostearoyl-CoA + CoA + CO2 (R07758, EC 2.3.1.199). Catalysed by elongation of very long chain fatty acids protein 6: ELOVL6, ELOVL3.
* 3-Oxostearoyl-CoA => 3-Hydroxyoctadecanoyl-CoA. 3-Oxostearoyl-CoA + NADPH + H+ <=> 3-Hydroxyoctadecanoyl-CoA + NADP+ (R07759, EC 1.1.1.330). Catalysed by 17beta-estradiol 17-dehydrogenase / very-long-chain 3-oxoacyl-CoA reductase: HSD17B12 (122920136), 122923590, 122923913, 122924092, 122924094, 122924095, 122924096, 122924097.
* 3-Hydroxyoctadecanoyl-CoA => (2E)-Octadecenoyl-CoA. 3-Hydroxyoctadecanoyl-CoA <=> (2E)-Octadecenoyl-CoA + H2O (R07760, EC 4.2.1.134). Catalysed by very-long-chain (3R)-3-hydroxyacyl-CoA dehydratase: HACD2 (122923647), HACD3 (122927497), HACD1 (122938663), HACD4 (122943329).
* (2E)-Octadecenoyl-CoA => Stearoyl-CoA. (2E)-Octadecenoyl-CoA + NADPH + H+ <=> Stearoyl-CoA + NADP+ (R07761, EC 1.3.1.93). Catalysed by very-long-chain enoyl-CoA reductase: 122927358, 122927359, 122943401.
* Links Stearoyl-CoA and Oleoyl-CoA. Stearoyl-CoA + 2 Ferrocytochrome b5 + Oxygen + 2 H+ <=> Oleoyl-CoA + 2 Ferricytochrome b5 + 2 H2O (R02222, EC 1.14.19.1). Catalysed by stearoyl-CoA desaturase (Delta-9 desaturase): 122942482.
* Linoleoyl-CoA => gamma-Linolenoyl-CoA. Linoleoyl-CoA + 2 Ferrocytochrome b5 + Oxygen + 2 H+ <=> gamma-Linolenoyl-CoA + 2 Ferricytochrome b5 + 2 H2O (R03814, EC 1.14.19.3). Catalysed by acyl-CoA 6-desaturase (Delta-6 desaturase): FADS2 (122920199).
* (9Z,12Z,15Z)-Octadecatrienoyl-CoA => (6Z,9Z,12Z,15Z)-Octadecatetraenoyl-CoA. (9Z,12Z,15Z)-Octadecatrienoyl-CoA + 2 Ferrocytochrome b5 + Oxygen + 2 H+ <=> (6Z,9Z,12Z,15Z)-Octadecatetraenoyl-CoA + 2 Ferricytochrome b5 + 2 H2O (R07933, EC 1.14.19.3). Catalysed by acyl-CoA 6-desaturase (Delta-6 desaturase): FADS2.
* Oleoyl-CoA => (6Z,9Z)-Octadecadienoyl-CoA. Oleoyl-CoA + 2 Ferrocytochrome b5 + Oxygen + 2 H+ <=> (6Z,9Z)-Octadecadienoyl-CoA + 2 Ferricytochrome b5 + 2 H2O (R12167, EC 1.14.19.3). Catalysed by acyl-CoA 6-desaturase (Delta-6 desaturase): FADS2.
* L-Palmitoylcarnitine => Palmitoyl-CoA. Palmitoyl-CoA + L-Carnitine <=> CoA + L-Palmitoylcarnitine (R01923, EC 2.3.1.21). Catalysed by carnitine O-palmitoyltransferase 1, liver isoform: CPT1A (122920010), CPT1C (122928620); carnitine O-palmitoyltransferase 2: CPT2 (122943265); carnitine O-palmitoyltransferase 1, muscle isoform: CPT1B (122927755).
* (9Z,12Z,15Z,18Z,21Z)-Tetracosapentaenoyl-CoA => (6Z,9Z,12Z,15Z,18Z,21Z)-Tetracosahexaenoyl-CoA. (9Z,12Z,15Z,18Z,21Z)-Tetracosapentaenoyl-CoA + 2 Ferrocytochrome b5 + Oxygen + 2 H+ <=> (6Z,9Z,12Z,15Z,18Z,21Z)-Tetracosahexaenoyl-CoA + 2 Ferricytochrome b5 + 2 H2O (R11110, EC 1.14.19.3). Catalysed by acyl-CoA 6-desaturase (Delta-6 desaturase): FADS2.
* (9Z,12Z,15Z,18Z)-Tetracosatetraenoyl-CoA => (6Z,9Z,12Z,15Z,18Z)-Tetracosapentaenoyl-CoA. (9Z,12Z,15Z,18Z)-Tetracosatetraenoyl-CoA + 2 Ferrocytochrome b5 + Oxygen + 2 H+ <=> (6Z,9Z,12Z,15Z,18Z)-Tetracosapentaenoyl-CoA + 2 Ferricytochrome b5 + 2 H2O (R11111, EC 1.14.19.3). Catalysed by acyl-CoA 6-desaturase (Delta-6 desaturase): FADS2.
* Icosenoyl-CoA => (8Z,11Z)-Icosadienoyl-CoA. Icosenoyl-CoA + 2 Ferrocytochrome b5 + Oxygen + 2 H+ <=> (8Z,11Z)-Icosadienoyl-CoA + 2 Ferricytochrome b5 + 2 H2O (R12168, EC 1.14.19.3). Catalysed by acyl-CoA 6-desaturase (Delta-6 desaturase): FADS2.
* (8Z,11Z)-Icosadienoyl-CoA => (5Z,8Z,11Z)-Icosatrienoyl-CoA. (8Z,11Z)-Icosadienoyl-CoA + 2 Ferrocytochrome b5 + Oxygen + 2 H+ <=> (5Z,8Z,11Z)-Icosatrienoyl-CoA + 2 Ferricytochrome b5 + 2 H2O (R12169, EC 1.14.19.44). Catalysed by acyl-CoA (8-3)-desaturase (Delta-5 desaturase): FADS1 (122920198).
* (11Z,14Z,17Z)-Icosatrienoyl-CoA => (8Z,11Z,14Z,17Z)-Icosatetraenoyl-CoA. (11Z,14Z,17Z)-Icosatrienoyl-CoA + 2 Ferrocytochrome b5 + Oxygen + 2 H+ <=> (8Z,11Z,14Z,17Z)-Icosatetraenoyl-CoA + 2 Ferricytochrome b5 + 2 H2O (R12170, EC 1.14.19.3). Catalysed by acyl-CoA 6-desaturase (Delta-6 desaturase): FADS2.
* (8Z,11Z,14Z,17Z)-Icosatetraenoyl-CoA => (5Z,8Z,11Z,14Z,17Z)-Icosapentaenoyl-CoA. (8Z,11Z,14Z,17Z)-Icosatetraenoyl-CoA + 2 Ferrocytochrome b5 + Oxygen + 2 H+ <=> (5Z,8Z,11Z,14Z,17Z)-Icosapentaenoyl-CoA + 2 Ferricytochrome b5 + 2 H2O (R11060, EC 1.14.19.44). Catalysed by acyl-CoA (8-3)-desaturase (Delta-5 desaturase): FADS1.
* (11Z,14Z)-Icosadienoyl-CoA => 8,11,14-Eicosatrienoyl-CoA. (11Z,14Z)-Icosadienoyl-CoA + 2 Ferrocytochrome b5 + Oxygen + 2 H+ <=> 8,11,14-Eicosatrienoyl-CoA + 2 Ferricytochrome b5 + 2 H2O (R12171, EC 1.14.19.3). Catalysed by acyl-CoA 6-desaturase (Delta-6 desaturase): FADS2.
* 8,11,14-Eicosatrienoyl-CoA => Arachidonyl-CoA. 8,11,14-Eicosatrienoyl-CoA + 2 Ferrocytochrome b5 + Oxygen + 2 H+ <=> Arachidonyl-CoA + 2 Ferricytochrome b5 + 2 H2O (R11059, EC 1.14.19.44). Catalysed by acyl-CoA (8-3)-desaturase (Delta-5 desaturase): FADS1.
* Malonate => Malonyl-CoA. ATP + Malonate + CoA <=> AMP + Diphosphate + Malonyl-CoA (R12300, EC 6.2.1.76, 6.2.1.-). Catalysed by malonyl-CoA/methylmalonyl-CoA synthetase: ACSF3 (122920838).

## Other genes on the map
* ELOVL2 (122938664): elongation of very long chain fatty acids protein 2 [K10205; EC 2.3.1.199]
* ELOVL5 (122934074): elongation of very long chain fatty acids protein 5 [K10244; EC 2.3.1.199]
* ELOVL1 (122943703): elongation of very long chain fatty acids protein 1 [K10247; EC 2.3.1.199]
* ELOVL4 (122934727): elongation of very long chain fatty acids protein 4 [K10249; EC 2.3.1.199]
* 122945123: elongation of very long chain fatty acids protein 4-like [K10249; EC 2.3.1.199]
* ELOVL7 (122936291): elongation of very long chain fatty acids protein 7 [K10250; EC 2.3.1.199]
* HSD17B8 (122946589): (3R)-3-hydroxyacyl-CoA dehydrogenase [K13370; EC 1.1.1.62, 1.1.1.239]

## Modules complete in this genome
* beta-Oxidation, acyl-CoA synthesis (M00086)
* Fatty acid elongation in endoplasmic reticulum (M00415)
* Fatty acid biosynthesis, initiation (M00082)
* Fatty acid biosynthesis, elongation (M00083)
* Fatty acid elongation in mitochondria (M00085)
* beta-Oxidation (M00087)
* beta-Oxidation, peroxisome, VLCFA (M00861)
* Fatty acid biosynthesis in mitochondria, animals (M00873)
